KBase model GCF_001267155.1: genome-scale metabolic model of Spiroplasma litorale

The model has 725 reactions, 713 metabolites and 284 genes. Metabolites by compartment: cytosol 650, extracellular space 63.
The model file names no subsystems; reactions are grouped by the subsystem or pathway that their identifiers have in BiGG, VMH, KEGG or MetaCyc, so a group may be only a fragment of its pathway.

Subsystems (reactions, genes):
- Reactions with no subsystem: 188, 122
- Exchange and demand reactions: 64, 0
- Glycerophospholipid metabolism: 42, 7
- Transport: 37, 14
- Purine metabolism: 36, 25
- Pyrimidine metabolism: 35, 28
- Transport, Inner Membrane: 21, 19
- Porphyrin and chlorophyll metabolism: 18, 2
- Glycolysis / Gluconeogenesis: 17, 17
- Pantothenate and CoA biosynthesis: 13, 3
- Terpenoid backbone biosynthesis: 12, 5
- Ubiquinone and other terpenoid-quinone biosynthesis: 10, 0
- Riboflavin metabolism: 9, 1
- Nicotinate and nicotinamide metabolism: 9, 5
- Pentose phosphate pathway: 8, 8
- Fatty acid biosynthesis: 8, 1
- Cysteine and methionine metabolism: 7, 3
- Amino sugar and nucleotide sugar metabolism: 7, 3
- Valine, leucine and isoleucine degradation: 7, 0
- One carbon pool by folate: 6, 3
- Inorganic Ion Transport and Metabolism: 5, 6
- Phenylalanine metabolism: 5, 1
- Glycine, serine and threonine metabolism: 5, 1
- Lysine biosynthesis: 5, 0
- Alanine, aspartate and glutamate metabolism: 5, 1
- Peptidoglycan biosynthesis: 5, 1
- Folate biosynthesis: 5, 1
- Cofactor and Prosthetic Group Biosynthesis: 4, 1
- Oxidative Phosphorylation: 4, 2
- Starch and sucrose metabolism: 4, 4
- Galactose metabolism: 4, 7
- Propanoate metabolism: 4, 4
- Thiamine metabolism: 4, 1
- Histidine metabolism: 4, 0
- Tyrosine metabolism: 4, 0
- Phenylalanine, tyrosine and tryptophan biosynthesis: 4, 0
- Methane metabolism: 3, 5
- Vitamin B6 metabolism: 3, 1
- Arginine and proline metabolism: 3, 0
- Fructose and mannose metabolism: 3, 6
- Pyruvate metabolism: 3, 4
- Tryptophan metabolism: 3, 0
- D-Arginine and D-ornithine metabolism: 3, 0
- Benzoate degradation: 3, 0
- Valine, leucine and isoleucine biosynthesis: 3, 0
- Taurine and hypotaurine metabolism: 2, 2
- Carbon fixation in photosynthetic organisms: 2, 4
- Alternate Carbon Metabolism: 2, 4
- Glutathione metabolism: 2, 5
- Pentose and glucuronate interconversions: 2, 1
- Phenylpropanoid biosynthesis: 2, 0
- Aminobenzoate degradation: 2, 0
- Caffeine metabolism: 2, 0
- Nitrogen metabolism: 2, 0
- Synthesis and degradation of ketone bodies: 2, 0
- Ascorbate and aldarate metabolism: 2, 0
- Valine, leucine, and isoleucine metabolism: 2, 0
- D-Glutamine and D-glutamate metabolism: 2, 0
- Citrate cycle (TCA cycle): 2, 0
- beta-Alanine metabolism: 2, 0
- Fatty Acid Degradation: 2, 0
- superpathway of chorismate metabolism: 2, 0
- (aminomethyl)phosphonate degradation: 1, 1
- Transport, Vacuolar: 1, 0
- Purine and Pyrimidine Biosynthesis: 1, 1
- superpathway of phospholipid biosynthesis I (bacteria): 1, 2
- Peptidoglycan Metabolism: 1, 1
- Lipoic acid metabolism: 1, 1
- Lysine degradation: 1, 0
- Oxidoreduction of electron transfer metabolites: 1, 1
- rubber biosynthesis: 1, 1
- heterolactic fermentation: 1, 1
- ATP biosynthesis: 1, 4
- Carbohydrates and related molecules: 1, 3
- Glycerolipid metabolism: 1, 1
- Channel-type facilitator: 1, 2
- Nucleotide Metabolism: 1, 1
- superpathway of histidine, purine, and pyrimidine biosynthesis: 1, 1
- sedoheptulose bisphosphate bypass: 1, 1
- Transport, periplasmatic: 1, 6
- poly(ribitol phosphate) wall teichoic acid biosynthesis I (B. subtilis): 1, 0
- D-Alanine metabolism: 1, 0
- Sulfur metabolism: 1, 0
- Cell wall biosynthesis: 1, 0
- enterobacterial common antigen biosynthesis: 1, 0
- Fatty acid synthesis: 1, 0
- Glyoxylate and dicarboxylate metabolism: 1, 0
- Teichoic acid biosynthesis: 1, 0
- L-lysine biosynthesis I: 1, 0
- Naphthalene degradation: 1, 0
- L-leucine degradation I: 1, 0
- Alanine and Aspartate Metabolism: 1, 0
- Biosynthesis of siderophore group nonribosomal peptides: 1, 0
- Threonine and Lysine Metabolism: 1, 0
- Transport, extracellular: 1, 0
- Pyridoxine Metabolism: 1, 0
- L-proline biosynthesis II (from arginine): 1, 0
- Chloroalkane and chloroalkene degradation: 1, 0
- hydrogen oxidation III (anaerobic, NADP): 1, 0
- Fatty Acid Metabolism: 1, 0
- superpathway of branched chain amino acid biosynthesis: 1, 0

Biomass reaction GramPositiveBiomass auto biomass: 41.2914 ATP + 0.00793966 NAD + 0.00793966 NADP + 0.00793966 CoA + 0.00793966 FAD + 0.00793966 Pyridoxal phosphate + 0.00793966 S-Adenosyl-L-methionine + 0.261005 L-Glutamate + 0.00793966 Heme + 0.00793966 Mn2+ + 0.409331 Glycine + 0.00793966 Zn2+ + 0.267561 L-Alanine + 0.0424026 GTP + 0.323695 L-Lysine + 0.148326 L-Aspartate + 0.00793966 GSH + 0.00793966 Sulfate + 0.193398 L-Arginine + 0.0261242 CTP + 0.261005 L-Glutamine + 0.216753 L-Serine + 0.00793966 TPP + 0.00793966 Cu2+ + 0.113498 L-Methionine + 0.0282247 UTP + 0.00793966 Ca2+ + 0.0544956 L-Tryptophan + 0.176189 L-Phenylalanine + 41.257 H+ + 0.11104 L-Tyrosine + 0.056954 L-Cysteine + 0.00793966 Tetrahydrofolate + 0.00793966 Cl- + 0.34746 L-Leucine + 0.0201871 dATP + 0.00793966 Putrescine + 0.0819482 L-Histidine + 0.161028 L-Proline + 0.148326 L-Asparagine + 0.00793966 Co2+ + 0.307716 L-Valine + 0.186842 L-Threonine + 0.00793966 Calomide + 0.00793966 10-Formyltetrahydrofolate + 0.00793966 K+ + 0.00793966 Riboflavin + 0.00669321 dGTP + 0.00793966 Mg + 0.00793966 Spermidine + 0.270429 L-Isoleucine + 0.00793966 5-Methyltetrahydrofolate + 0.00669321 dCTP + 0.0201871 TTP + 0.00793966 Siroheme + 0.00180606 Bactoprenyl diphosphate + 0.00793966 Fe2+ + 0.00793966 fe3 + 0.00180606 tcam + 0.00793966 ACP + 0.00793966 2-Demethylmenaquinone 8 + 0.00793966 Menaquinone 8 + 0.00858713 phosphatidylethanolamine dioctadecanoyl + 0.00858713 Phosphatidylglycerol dioctadecanoyl + 0.00793966 Ubiquinone-8 + 0.00180606 Peptidoglycan polymer (n subunits) + 0.00180606 glycerol teichoic acid (n=45), linked, unsubstituted + 0.00180606 glycerol teichoic acid (n=45), linked, D-ala substituted + 0.00180606 glycerol teichoic acid (n=45), linked, glucose substituted + 0.00858713 Diisoheptadecanoylphosphatidylethanolamine + 0.00858713 Dianteisoheptadecanoylphosphatidylethanolamine + 0.00858713 Diisoheptadecanoylphosphatidylglycerol + 0.00858713 Dianteisoheptadecanoylphosphatidylglycerol + 0.00180606 Stearoyllipoteichoic acid (n=24), linked, unsubstituted + 0.00180606 Isoheptadecanoyllipoteichoic acid (n=24), linked, unsubstituted + 0.00180606 Anteisoheptadecanoyllipoteichoic acid (n=24), linked, unsubstituted + 0.00180606 Stearoyllipoteichoic acid (n=24), linked, glucose substituted + 0.00180606 Isoheptadecanoyllipoteichoic acid (n=24), linked, glucose substituted + 0.00180606 Anteisoheptadecanoyllipoteichoic acid (n=24), linked, glucose substituted + 0.00180606 Stearoyllipoteichoic acid (n=24), linked, N-acetyl-D-glucosamine + 0.00180606 Isoheptadecanoyllipoteichoic acid (n=24), linked, N-acetyl-D-glucosamine + 0.00180606 Anteisoheptadecanoyllipoteichoic acid (n=24), linked, N-acetyl-D-glucosamine + 0.00180606 Stearoyllipoteichoic acid (n=24), linked, D-alanine substituted + 0.00180606 Isoheptadecanoyllipoteichoic acid (n=24), linked, D-alanine substituted + 0.00180606 Anteisoheptadecanoyllipoteichoic acid (n=24), linked, D-alanine substituted + 0.00858713 Stearoylcardiolipin (B. subtilis) + 0.00858713 Isoheptadecanoylcardiolipin (B. subtilis) + 0.00858713 Anteisoheptadecanoylcardiolipin (B. subtilis) + Protein biosynthesis + DNA replication + RNA transcription => 45.354 H2O + 41.257 ADP + 41.2491 Phosphate + 0.184907 PPi + 0.00793966 Dimethylbenzimidazole + 0.00793966 Cobinamide + Biomass + 0.00793966 apo-ACP + 0.00722423 Peptidoglycan polymer (n-1 subunits)